A KEGG organism pathway
Organism: Flavobacterium psychrophilum Z2 (Prokaryotes > Bacteria > Bacteroidota > Flavobacterium)
Derived from the reference map by orthology, which does not show that the pathway is active here.

[Reactions]
* L-Alanine <=> D-Alanine (R00401, EC 5.1.1.1). Catalysed by Alr-MurF fusion protein: AMR72_11610.
* D-Alanine => D-Alanyl-D-alanine. ATP + 2 D-Alanine <=> ADP + Orthophosphate + D-Alanyl-D-alanine (R01150, EC 6.3.2.4). Catalysed by D-alanine-D-alanine ligase: AMR72_04580.
* D-Glutamate => UDP-N-acetylmuramoyl-L-alanyl-D-glutamate. ATP + UDP-N-acetylmuramoyl-L-alanine + D-Glutamate <=> ADP + Orthophosphate + UDP-N-acetylmuramoyl-L-alanyl-D-glutamate (R02783, EC 6.3.2.9). Catalysed by UDP-N-acetylmuramoylalanine--D-glutamate ligase: AMR72_12840.
* L-Glutamate <=> D-Glutamate (R00260, EC 5.1.1.3). Catalysed by glutamate racemase: AMR72_12280.
* LL-2,6-Diaminoheptanedioate <=> meso-2,6-Diaminoheptanedioate (R02735, EC 5.1.1.7). Catalysed by diaminopimelate epimerase: AMR72_06065.
* meso-2,6-Diaminoheptanedioate => L-Lysine. meso-2,6-Diaminoheptanedioate <=> L-Lysine + CO2 (R00451, EC 4.1.1.20). Catalysed by diaminopimelate decarboxylase: AMR72_00180.

This pathway is D-Amino acid metabolism - Flavobacterium psychrophilum Z2.
KEGG pathway fpsz00470
Class: Metabolism > Metabolism of other amino acids
